One subsystem of MEint11576_SEED_model (celawson87/reverseEcology), a genome-scale metabolic model of an organism or community that the file does not name: 7 reactions and 7 genes.
The model file names no subsystems; reactions are grouped by the subsystem or pathway that their identifiers have in BiGG, VMH, KEGG or MetaCyc, so a group may be only a fragment of its pathway.

1. ATP:D-ribose 5-phosphotransferase, EC 2.7.1.15
   D-Ribose + ATP <=> ADP + ribose-5-phosphate  (cytosol_0)
   Genes: kb|g.261658.CDS.746 or kb|g.261658.CDS.502

2. ATP:D-ribose-5-phosphate pyrophosphotransferase, EC 2.7.6.1
   ATP + ribose-5-phosphate <=> AMP + PRPP  (cytosol_0)
   Genes: kb|g.261658.CDS.558

3. D-Ribose-5-phosphate ketol-isomerase, EC 5.3.1.6
   ribose-5-phosphate <=> D-Ribulose5-phosphate  (cytosol_0)
   Genes: kb|g.261658.CDS.159

4. D-Glucono-1,5-lactone lactonohydrolase, EC 3.1.1.17
   H2O + Gluconolactone => H+ + GLCN  (cytosol_0)
   Genes: kb|g.261658.CDS.748

5. Deoxyribokinase, EC 2.7.1.15
   deoxyribose-5-phosphate + ADP <=> ATP + Thyminose  (cytosol_0)
   Genes: kb|g.261658.CDS.746 or kb|g.261658.CDS.502

6. 2-Deoxy-D-ribose-5-phosphate acetaldehyde-lyase, EC 4.1.2.4
   deoxyribose-5-phosphate <=> Glyceraldehyde3-phosphate + Acetaldehyde  (cytosol_0)
   Genes: kb|g.261658.CDS.1115

7. Sedoheptulose-7-phosphate:D-glyceraldehyde-3-phosphate, EC 2.2.1.2
   Sedoheptulose7-phosphate + Glyceraldehyde3-phosphate <=> D-Erythrose4-phosphate + D-fructose-6-phosphate  (cytosol_0)
   Genes: kb|g.261658.CDS.685

Genes: kb|g.261658.CDS.685, kb|g.261658.CDS.746, kb|g.261658.CDS.502, kb|g.261658.CDS.748, kb|g.261658.CDS.558, kb|g.261658.CDS.159, kb|g.261658.CDS.1115

Subsystem: Pentose phosphate pathway